Reactions with no subsystem in Clostridium botulinum (strain Loch Maree / Type A3) (part 1 of 5)
Subsystem of Path2Models BMID000000141843, a genome-scale metabolic model of Clostridium botulinum (strain Loch Maree / Type A3). It holds 643 reactions and 433 genes.

1. R07464 (MNXR17318_i)
   4-methyl-5-(2-phosphonatooxyethyl)thiazole(2-) ⇌ C15815 + 1-deoxy-D-xylulose 5-phosphate(2-) + L-tyrosine zwitterion  (intracellular)
   Genes: CLK_3056

2. RXN-14007
   1-methylthio-xylulose 5-phosphate: C6H11O7PS + 2 H(+) ⇌ 1-deoxy-D-xylulose 5-phosphate(2-) + methanethiol  (intracellular)

3. O-acetyl-L-homoserine:methanethiol 3-amino-3-carboxypropyltransferase (MNXR585_i), EC 2.5.1.49, 4.2.99.10
   H(+) + acetate + L-methionine zwitterion ⇌ methanethiol + O-acetyl-L-homoserine zwitterion  (intracellular)
   Genes: MetaCyc_GH05_1922_MONOMER

4. MNXR24802_i, EC 2.8.1.10
   2-iminoacetate + 1-deoxy-D-xylulose 5-phosphate(2-) + a thiocarboxy-adenylated-[ThiS-Protein] ⇌ a ThiS sulfur-carrier protein + 2 H2O + (R,Z)- 2-(2-carboxy-4-methylthiazol-5(2H)-ylidene)ethyl phosphate  (intracellular)

5. MNXR24017_i, EC 2.7.7.73
   diphosphate(3-) + a carboxy-adenylated-[ThiS sulfur-carrier protein] ⇌ a ThiS sulfur-carrier protein + ATP  (intracellular)

6. MNXR62641_i, EC 2.5.1.3
   2 H(+) + 2-Methyl-4-amino-5-hydroxymethylpyrimidine diphosphate + (R,Z)- 2-(2-carboxy-4-methylthiazol-5(2H)-ylidene)ethyl phosphate ⇌ diphosphate(3-) + CO(2) + thiamine(1+) monophosphate(2-)  (intracellular)
   Genes: MetaCyc_GH05_500_MONOMER

7. pyruvate:NAD+ 2-oxidoreductase (CoA-acetylating) (MNXR4132_i), EC 1.2.1.-, 1.2.1.51, 1.2.4.1, 1.8.1.4, 2.3.1.12
   CoA + pyruvate + NAD(+) ⇌ NADH(2-) + CO(2) + acetyl-CoA(4-)  (intracellular)
   Genes: CLK_0101 or CLK_0644 or CLK_1094 or CLK_1095 or CLK_1097 or CLK_1098 or CLK_1571 or CLK_2581 or CLK_2613 or MetaCyc_GH05_1755_MONOMER

8. Acetyl-CoA:carbon-dioxide ligase (ADP-forming) (MNXR48676_i), EC 6.4.1.2
   acetyl-CoA(4-) + Carboxybiotin-carboxyl-carrier protein ⇌ malonyl-CoA(5-) + Holo-[carboxylase]  (intracellular)
   Genes: CLK_3067 or CLK_3068 or CLK_3069 or CLK_3071

9. biotin-carboxyl-carrier-protein:carbon-dioxide ligase (ADP-forming) (MNXR48675_i), EC 6.3.4.14
   ATP + bicarbonate + Holo-[carboxylase] ⇌ Carboxybiotin-carboxyl-carrier protein + ADP + phosphate  (intracellular)
   Genes: CLK_3069 or CLK_3067 or CLK_3068 or CLK_3071

10. Tetrahydrosarcinapterin + Acetyl-CoA <=> 5-Methyl-H4SPT + CoA + CO (R10219_i), EC 2.3.1.-
   5,6,7,8-tetrahydrosarcinapterin + acetyl-CoA(4-) ⇌ 5-methyltetrahydrosarcinapterin(4-) + CoA + carbon monoxide(1+)  (intracellular)
   Genes: CLK_0729 or CLK_0775 or CLK_0776 or CLK_1658 or CLK_3442

11. MNXR55828_i, EC 2.3.1.12
   (R)-dihydrolipoamide + acetyl-CoA(4-) ⇌ CoA + S-acetyldihydrolipoamide  (intracellular)
   Genes: MetaCyc_GH05_1754_MONOMER

12. MNXR24111_i, EC 2.3.1.12
   CoA + a [pyruvate dehydrogenase E2 protein] N6-S-acetyldihydrolipoyl-L-lysine ⇌ a [pyruvate dehydrogenase E2 protein] N6-dihydrolipoyl-L-lysine + acetyl-CoA(4-)  (intracellular)
   Genes: MetaCyc_GH05_1754_MONOMER

13. MNXR24110_i, EC 1.8.1.4
   H(+) + NADH(2-) + a [pyruvate dehydrogenase E2 protein] N6-lipoyl-L-lysine ⇌ a [pyruvate dehydrogenase E2 protein] N6-dihydrolipoyl-L-lysine + NAD(+)  (intracellular)

14. 2-Propyn-1-al:NAD+ oxidoreductase (MNXR15207_i), EC 1.2.1.3
   H2O + prop-2-ynal + NAD(+) ⇌ 2 H(+) + NADH(2-) + propynoate  (intracellular)
   Genes: CLK_0542

15. 2-Oxoglutarate dehydrogenase complex (MNXR595_i), EC 1.2.1.52, 1.2.4.2, 1.8.1.4, 2.3.1.61
   CoA + 2-oxoglutarate + NAD(+) ⇌ NADH(2-) + CO(2) + succinyl-CoA(5-)  (intracellular)
   Genes: CLK_0101 or CLK_1098 or CLK_2864 or CLK_2865 or CLK_2866 or CLK_2867

16. 2-oxoglutarate:[dihydrolipoyllysine-residue succinyltransferase]-lipoyllysine 2-oxidoreductase (decarboxylating, acceptor-succinylating) (MNXR48458_i), EC 1.2.4.2
   2 H(+) + 2-oxoglutarate + Enzyme N6-(lipoyl)lysine ⇌ CO(2) + [Dihydrolipoyllysine-residue succinyltransferase] S-succinyldihydrolipoyllysine  (intracellular)
   Genes: CLK_0101 or CLK_1098 or CLK_2864 or CLK_2865 or CLK_2866 or CLK_2867

17. RXN-13824
   precorrin-6B + S-adenosyl-L-methionine ⇌ precorrin-7: C44H52N4O14 + S-adenosyl-L-homocysteine + CO(2) + 3 H(+)  (intracellular)
   Genes: MetaCyc_GH05_1036_MONOMER or MetaCyc_GH05_1038_MONOMER

18. MNXR36765_i, EC 2.1.1.131
   2 H(+) + precorrin-4(8-) + S-adenosyl-L-homocysteine ⇌ S-adenosyl-L-methionine + precorrin-3B  (intracellular)
   Genes: MetaCyc_GH05_1049_MONOMER

19. MNXR37261_i, EC 1.14.13.83
   H2O + NAD(+) + precorrin-3B ⇌ H(+) + NADH(2-) + precorrin-3A(7-) + dioxygen  (intracellular)

20. Dihydrolipoamide:NAD+ oxidoreductase (MNXR55548_i), EC 1.8.1.4
   H(+) + NADH(2-) + lipoamide ⇌ (R)-dihydrolipoamide + NAD(+)  (intracellular)
   Genes: MetaCyc_GH05_764_MONOMER or MetaCyc_GH05_1755_MONOMER

21. MNXR61473_i, EC 1.8.1.4
   H(+) + NADH(2-) + a [lipoyl-carrier protein] N6-lipoyl-L-lysine ⇌ a [lipoyl-carrier protein] N6-dihydrolipoyl-L-lysine + NAD(+)  (intracellular)
   Genes: MetaCyc_GH05_764_MONOMER or MetaCyc_GH05_1755_MONOMER

22. MNXR23378_i, EC 1.8.1.4
   H(+) + NADH(2-) + a [glycine-cleavage complex H protein] N6-lipoyl-L-lysine ⇌ a [glycine-cleavage complex H protein] N6-dihydrolipoyl-L-lysine + NAD(+)  (intracellular)

23. MNXR20390_i, EC 2.1.2.10
   a [glycine-cleavage complex H protein] N6-aminomethyldihydrolipoyl-L-lysine + (6S)-5,6,7,8-tetrahydrofolate ⇌ a [glycine-cleavage complex H protein] N6-dihydrolipoyl-L-lysine + NH4(+) + (6R)-5,10-methylenetetrahydrofolate  (intracellular)
   Genes: MetaCyc_GH05_760_MONOMER

24. R09093 (MNXR18591_i)
   (6R)-5,10-methylenetetrahydrofolate + H2O ⇌ formaldehyde + (6S)-5,6,7,8-tetrahydrofolate  (intracellular)

25. methanol:hydrogen-peroxide oxidoreductase (MNXR4427_i), EC 1.11.1.21, 1.11.1.6, 1.11.1.7
   2 H2O + formaldehyde ⇌ methanol + hydrogen peroxide  (intracellular)
   Genes: CLK_2255

26. MNXR62022_i, EC 3.1.1.61
   methanol + peptidyl-glutamate ⇌ a protein-L-glutamate--O5-methyl-ester + H2O  (intracellular)
   Genes: MetaCyc_GH05_2786_MONOMER

27. MNXR61903_i, EC 2.1.1.80
   S-adenosyl-L-methionine + peptidyl-glutamate ⇌ a protein-L-glutamate--O5-methyl-ester + S-adenosyl-L-homocysteine  (intracellular)
   Genes: MetaCyc_GH05_2785_MONOMER

28. MNXR37816_i, EC 2.1.1.131
   H(+) + S-adenosyl-L-methionine + cobalt-precorrin-3 ⇌ S-adenosyl-L-homocysteine + cobalt-precorrin-4  (intracellular)
   Genes: MetaCyc_GH05_1049_MONOMER

29. MNXR37817_i, EC 2.1.1.133
   S-adenosyl-L-homocysteine + cobalt-precorrin-5A ⇌ S-adenosyl-L-methionine + cobalt-precorrin-4  (intracellular)
   Genes: MetaCyc_GH05_1047_MONOMER

30. MNXR4115_i, EC 2.1.1.130
   H(+) + precorrin-3A(7-) + S-adenosyl-L-homocysteine ⇌ S-adenosyl-L-methionine + precorrin-2(7-)  (intracellular)
   Genes: MetaCyc_GH05_1046_MONOMER

31. MNXR63613_i, EC 4.99.1.3
   4 H(+) + cobalt-precorrin-2 ⇌ precorrin-2(7-) + Co(2+)  (intracellular)
   Genes: MetaCyc_GH05_1052_MONOMER

32. MNXR6043_i, EC 2.1.1.107
   S-adenosyl-L-homocysteine + precorrin-2(7-) ⇌ S-adenosyl-L-methionine + precorrin-1(8-)  (intracellular)
   Genes: MetaCyc_GH05_1021_MONOMER

33. S-adenosyl-L-methionine:uroporphyrinogen-III C-methyltransferase (MNXR5475_i), EC 2.1.1.107
   H(+) + S-adenosyl-L-homocysteine + precorrin-1(8-) ⇌ S-adenosyl-L-methionine + uroporphyrinogen III(8-)  (intracellular)
   Genes: MetaCyc_GH05_1021_MONOMER

34. RXN-13826
   precorrin-7: C44H52N4O14 + S-adenosyl-L-methionine ⇌ precorrin-8X(7-) + S-adenosyl-L-homocysteine + 2 H(+)  (intracellular)
   Genes: MetaCyc_GH05_1036_MONOMER or MetaCyc_GH05_1038_MONOMER

35. MNXR32316_i, EC 2.1.1.152
   H(+) + S-adenosyl-L-homocysteine + acetate + precorrin-6A ⇌ precorrin-5(8-) + S-adenosyl-L-methionine + H2O  (intracellular)
   Genes: MetaCyc_GH05_1046_MONOMER

36. MNXR5286_i, EC 2.1.1.107
   H(+) + 2 S-adenosyl-L-homocysteine + precorrin-2(7-) ⇌ 2 S-adenosyl-L-methionine + uroporphyrinogen III(8-)  (intracellular)
   Genes: MetaCyc_GH05_1021_MONOMER

37. MNXR9219_i, EC 2.1.1.196
   2 H(+) + S-adenosyl-L-methionine + cobalt-precorrin-7 ⇌ CO(2) + S-adenosyl-L-homocysteine + cobalt-precorrin-8x  (intracellular)
   Genes: MetaCyc_GH05_1036_MONOMER

38. MNXR37818_i
   cobalt-precorrin-8x ⇌ cobyrinate  (intracellular)
   Genes: MetaCyc_GH05_1025_MONOMER

39. MNXR63614_i, EC 6.3.5.11
   2 H2O + 2 ATP + 2 L-glutamine zwitterion + cobyrinate ⇌ 3 H(+) + 2 ADP + 2 L-glutamate + 2 phosphate + cob(II)yrinic acid a,c diamide(4-)  (intracellular)
   Genes: MetaCyc_GH05_1023_MONOMER

40. MNXR62101_i, EC 1.16.8.1
   3 H(+) + flavin mononucleotide + 2 cob(I)yrinate a,c-diamide ⇌ FMNH2 + 2 cob(II)yrinic acid a,c diamide(4-)  (intracellular)

41. MNXR23444_i, EC 1.14.99.40
   H(+) + NADH(2-) + FMNH2 + dioxygen ⇌ 5,6-dimethylbenzimidazole + D-erythrose 4-phosphate(2-) + unknown + NAD(+)  (intracellular)
   Genes: MetaCyc_GH05_3691_MONOMER

42. MNXR22918_i, EC 1.8.1.4
   H(+) + NADH(2-) + an [apo BCAA dehydrogenase E2 protein] N6-lipoyl-L-lysine ⇌ an [apo BCAA dehydrogenase E2 protein] N6-dihydrolipoyl-L-lysine + NAD(+)  (intracellular)

43. MNXR37192_i, EC 2.3.1.168
   2-methylbutanoyl-CoA + an [apo BCAA dehydrogenase E2 protein] N6-dihydrolipoyl-L-lysine ⇌ [lipoamide acyltransferase] N6-S-[2-methylbutanoyl]dihydrolipoyl-L-lysine + CoA  (intracellular)

44. MNXR20554_i, EC 1.2.4.4
   (S)-3-methyl-2-oxovalerate + an [apo BCAA dehydrogenase E2 protein] N6-lipoyl-L-lysine ⇌ [lipoamide acyltransferase] N6-S-[2-methylbutanoyl]dihydrolipoyl-L-lysine + CO(2)  (intracellular)

45. MNXR63289_i
   H(+) + 2-acetyllactate + an oxidized electron acceptor ⇌ CO(2) + butane-2,3-dione + AH2  (intracellular)

46. (R)-2-hydroxy-acid:acceptor 2-oxidoreductase (MNXR56597_i), EC 1.1.99.6
   pyruvate + AH2 ⇌ (R)-lactate + an oxidized electron acceptor  (intracellular)
   Genes: MetaCyc_GH05_3712_MONOMER

47. hydrogen:(acceptor) oxidoreductase (MNXR57817_i), EC 1.12.1.2, 1.12.2.1, 1.12.99.6
   AH2 ⇌ an oxidized electron acceptor + H2  (intracellular)
   Genes: MetaCyc_GH05_1880_MONOMER

48. ammonia:acceptor oxidoreductase (MNXR56715_i), EC 1.7.99.1
   AH2 + hydroxylamine ⇌ NH4(+) + H2O + an oxidized electron acceptor  (intracellular)
   Genes: MetaCyc_GH05_2828_MONOMER

49. AMP,sulfite:acceptor oxidoreductase (adenosine-5'-phosphosulfate-forming) (MNXR56711_i), EC 1.8.99.2
   2 H(+) + AMP + HSO(3)(-) + an oxidized electron acceptor ⇌ AH2 + adenosine 5'-phosphosulfate  (intracellular)

50. MNXR58298_i, EC 1.2.99.2
   H2O + carbon monoxide + an oxidized electron acceptor ⇌ CO(2) + AH2  (intracellular)
   Genes: MetaCyc_GH05_1436_MONOMER or MetaCyc_GH05_2314_MONOMER

51. MNXR57578_i, EC 4.1.99.19
   2 H(+) + 2-iminoacetate + 5'-deoxyadenosine + L-methionine zwitterion + 4-methylphenol + an oxidized electron acceptor ⇌ S-adenosyl-L-methionine + AH2 + L-tyrosine zwitterion  (intracellular)
   Genes: MetaCyc_GH05_3702_MONOMER

52. MNXR62680_i, EC 1.3.99.-
   AH2 + (2E)-3-[(3aS,4S,5R,7aS)-5-hydroxy-7a-methyl-1-oxo-octahydro-1H-inden-4-yl]prop-2-enoyl-CoA ⇌ 5-hydroxy-3-[(3aS,4S,5R,7aS)-7a-methyl-1,5-dioxo-octahydro-1H-inden-4-yl]propanoyl-CoA + an oxidized electron acceptor  (intracellular)

53. MNXR22342_i, EC 1.1.1.145
   H(+) + NADPH + 3-[(3aS,4S,7aS)-7a-methyl-1,5-dioxo-octahydro-1H-inden-4-yl]propanoyl-CoA ⇌ 5-hydroxy-3-[(3aS,4S,5R,7aS)-7a-methyl-1,5-dioxo-octahydro-1H-inden-4-yl]propanoyl-CoA + NADP(+)  (intracellular)

54. MNXR32099_i, EC 1.3.1.54
   H(+) + NADPH + precorrin-6A ⇌ NADP(+) + precorrin-6B  (intracellular)
   Genes: MetaCyc_GH05_1050_MONOMER

55. MNXR1262_i
   H(+) + cobalt-precorrin-6A + NADPH ⇌ cobalt-precorrin-6B + NADP(+)  (intracellular)
   Genes: MetaCyc_GH05_1050_MONOMER

56. MNXR17541_i, EC 2.1.1.-
   H(+) + S-adenosyl-L-homocysteine + cobalt-precorrin-7 ⇌ S-adenosyl-L-methionine + cobalt-precorrin-6B  (intracellular)
   Genes: MetaCyc_GH05_1036_MONOMER

57. MNXR37815_i, EC 2.1.1.151
   H(+) + S-adenosyl-L-homocysteine + cobalt-precorrin-3 ⇌ S-adenosyl-L-methionine + cobalt-precorrin-2  (intracellular)
   Genes: MetaCyc_GH05_1046_MONOMER

58. MNXR49917_i, EC 1.97.1.4
   S-adenosyl-L-methionine + a reduced flavodoxin + a [formate C acetyltransferase]-glycine ⇌ a [formate C acetyltransferase]-glycin -2-yl radical + a flavodoxin semiquinone + 5'-deoxyadenosine + L-methionine zwitterion  (intracellular)
   Genes: MetaCyc_GH05_1304_MONOMER or MetaCyc_GH05_3266_MONOMER

59. MNXR49040_i, EC 2.8.1.6
   H(+) + biotin + 2 5'-deoxyadenosine + 2 L-methionine zwitterion + an unsulfurated sulfur acceptor ⇌ dethiobiotin(1-) + 2 S-adenosyl-L-methionine + S-sulfanyl-[acceptor]  (intracellular)
   Genes: MetaCyc_GH05_3701_MONOMER or MetaCyc_GH05_2357_MONOMER

60. MNXR49618_i
   an L-cysteine desulfurase + S-sulfanyl-[acceptor] ⇌ an [L-cysteine desulfurase]-S-sulfanyl-L-cysteine + a sulfur acceptor  (intracellular)
   Genes: MetaCyc_GH05_3762_MONOMER or MetaCyc_GH05_1279_MONOMER or MetaCyc_GH05_2605_MONOMER

61. MNXR24160_i, EC 2.8.1.7
   L-cysteine zwitterion + an L-cysteine desulfurase ⇌ L-alanine zwitterion + an [L-cysteine desulfurase]-S-sulfanyl-L-cysteine  (intracellular)
   Genes: MetaCyc_GH05_3762_MONOMER or MetaCyc_GH05_1279_MONOMER or MetaCyc_GH05_2605_MONOMER

62. MNXR22265_i
   AMP + an L-cysteine desulfurase + a thiocarboxy-adenylated-[ThiS-Protein] ⇌ an [L-cysteine desulfurase]-S-sulfanyl-L-cysteine + a carboxy-adenylated-[ThiS sulfur-carrier protein]  (intracellular)

63. MNXR24016_i
   a ThiI sulfur-carrier protein + AMP + a thiocarboxy-adenylated-[ThiS-Protein] ⇌ a [ThiI sulfur-carrier protein]-S-sulfanylcysteine + a carboxy-adenylated-[ThiS sulfur-carrier protein]  (intracellular)

64. MNXR49832_i, EC 2.8.1.7
   L-cysteine zwitterion + a [ThiI sulfur-carrier protein]-L-cysteine ⇌ a [ThiI sulfur-carrier protein]-S-sulfanylcysteine + L-alanine zwitterion  (intracellular)
   Genes: MetaCyc_GH05_3762_MONOMER or MetaCyc_GH05_1279_MONOMER or MetaCyc_GH05_2605_MONOMER

65. MNXR62633_i, EC 2.8.1.7
   H(+) + L-cysteine zwitterion + a sulfur acceptor ⇌ L-alanine zwitterion + S-sulfanyl-[acceptor]  (intracellular)
   Genes: MetaCyc_GH05_3762_MONOMER or MetaCyc_GH05_1279_MONOMER or MetaCyc_GH05_2605_MONOMER

66. MNXR49860_i, EC 2.8.1.-
   H(+) + S-adenosyl-L-homocysteine + 5'-deoxyadenosine + L-methionine zwitterion + an unsulfurated sulfur acceptor + 2-methylthio-N-6-isopentyl adenosine-37 tRNA ⇌ 2 S-adenosyl-L-methionine + N-6-isopentyl adenosine-37 tRNA + S-sulfanyl-[acceptor]  (intracellular)
   Genes: MetaCyc_GH05_1839_MONOMER

67. S-Adenosyl-L-methionine:unsaturated-phospholipid methyltransferase (cyclizing) (MNXR19362_i), EC 2.1.1.79
   H(+) + S-adenosyl-L-homocysteine + a phospholipid cyclopropane fatty acid ⇌ a phospholipid olefinic fatty acid + S-adenosyl-L-methionine  (intracellular)
   Genes: MetaCyc_GH05_678_MONOMER

68. MNXR61481_i, EC 2.1.1.113
   H(+) + S-adenosyl-L-homocysteine + a DNA-N4-methylcytosine ⇌ DNA-Cytosines + S-adenosyl-L-methionine  (intracellular)
   Genes: MetaCyc_GH05_3982_MONOMER or MetaCyc_GH05_3138_MONOMER

69. MNXR24120_i, EC 2.4.99.17
   2 H(+) + an epoxyqueuosine34 in tRNA + adenine + L-methionine zwitterion ⇌ a 7-aminomethyl-7-deazaguanosine34 in tRNA + S-adenosyl-L-methionine  (intracellular)
   Genes: MetaCyc_GH05_3116_MONOMER

70. MNXR63854_i, EC 2.4.2.29
   7-ammoniomethyl-7-deazaguanine + a guanine34 in tRNA ⇌ a 7-aminomethyl-7-deazaguanosine34 in tRNA + guanine  (intracellular)
   Genes: MetaCyc_GH05_3115_MONOMER

71. MNXR62085_i, EC 2.4.2.29
   H(+) + queuine + a guanine34 in tRNA ⇌ guanine + queuosine at position 34 of a tRNA  (intracellular)
   Genes: MetaCyc_GH05_3115_MONOMER

72. MNXR49556_i
   an epoxyqueuosine34 in tRNA ⇌ queuosine at position 34 of a tRNA  (intracellular)
   Genes: MetaCyc_GH05_239_MONOMER

73. MNXR24172_i, EC 3.2.2.1
   H2O + guanosine ⇌ aldehydo-D-ribose + guanine  (intracellular)

74. MNXR62118_i, EC 2.7.1.15
   H(+) + ADP + D-ribose 5-phosphate ⇌ aldehydo-D-ribose + ATP  (intracellular)
   Genes: MetaCyc_GH05_1698_MONOMER

75. MNXR6175_i, EC 3.2.2.3
   H2O + uridine ⇌ uracil + aldehydo-D-ribose  (intracellular)

76. MNXR24255_i
   beta-D-ribose ⇌ aldehydo-D-ribose  (intracellular)

77. MNXR20082_i, EC 3.2.2.7
   H2O + adenosine ⇌ adenine + aldehydo-D-ribose  (intracellular)

78. MNXR5507_i, EC 3.2.2.-
   H2O + cytidine ⇌ aldehydo-D-ribose + cytosine  (intracellular)

79. MNXR21667_i, EC 2.4.2.1
   5'-chloro-5'-deoxyadenosine + phosphate ⇌ 5-chloro-5-deoxyribose 1-phosphate + adenine  (intracellular)
   Genes: MetaCyc_GH05_1907_MONOMER

80. MNXR21687_i, EC 2.4.2.1
   5'-deoxy-5'-fluoroadenosine + phosphate ⇌ 5-fluoro-5-deoxy-D-ribose-1-phosphate + adenine  (intracellular)
   Genes: MetaCyc_GH05_1907_MONOMER

81. MNXR21688_i, EC 5.3.1.-
   5-fluoro-5-deoxy-D-ribose-1-phosphate ⇌ 5-fluoro-5-deoxy-d-ribulose-1-phosphate  (intracellular)
   Genes: MetaCyc_GH05_1369_MONOMER

82. MNXR21689_i
   fluoroacetaldehyde + glycerone phosphate ⇌ 5-fluoro-5-deoxy-d-ribulose-1-phosphate  (intracellular)

83. MNXR24137_i, EC 3.2.2.27
   uracil + an AP(apurinic or apyrimidinic) site created by glycosylic bond cleavage ⇌ a DNA with uracil  (intracellular)
   Genes: MetaCyc_GH05_52_MONOMER or MetaCyc_GH05_101_MONOMER

84. S-adenosyl-L-methionine:tRNA 5-methylaminomethyl-2-thiouridine methyltransferase (MNXR59168_i), EC 2.1.1.61
   H(+) + S-adenosyl-L-homocysteine + tRNA containing 5-methylaminomethyl-2-thiouridylate ⇌ S-adenosyl-L-methionine + a tRNA containing 5-aminomethyl-2-thiouridine  (intracellular)
   Genes: MetaCyc_GH05_1282_MONOMER or MetaCyc_GH05_2948_MONOMER

85. MNXR9218_i, EC 2.1.1.195
   2 H(+) + S-adenosyl-L-homocysteine + cobalt-precorrin-6A ⇌ S-adenosyl-L-methionine + cobalt-precorrin-5B  (intracellular)
   Genes: MetaCyc_GH05_1035_MONOMER

86. MNXR9226_i, EC 3.7.1.12
   H2O + cobalt-precorrin-5A ⇌ H(+) + cobalt-precorrin-5B + acetaldehyde  (intracellular)
   Genes: MetaCyc_GH05_1048_MONOMER

87. MNXR19333_i, EC 1.13.12.16
   nitroethane + dioxygen ⇌ nitrite + acetaldehyde + MNXM9214_i  (intracellular)
   Genes: MetaCyc_GH05_3721_MONOMER or MetaCyc_GH05_3725_MONOMER

88. acetyl-CoA:acetoin O-acetyltransferase (MNXR9077_i), EC 2.3.1.190
   H(+) + NADH(2-) + acetyl-CoA(4-) + acetaldehyde ⇌ CoA + acetoin + NAD(+)  (intracellular)

89. MNXR22917_i, EC 1.8.1.4
   H(+) + NADH(2-) + a [2-oxoglutarate dehydrogenase E2 protein] N6-lipoyl-L-lysine ⇌ a [2-oxoglutarate dehydrogenase E2 protein] N6-dihydrolipoyl-L-lysine + NAD(+)  (intracellular)

90. MNXR63852_i, EC 2.3.1.61
   H(+) + a [2-oxoglutarate dehydrogenase E2 protein] N6-dihydrolipoyl-L-lysine + succinyl-CoA ⇌ CoA + a [2-oxoglutarate dehydrogenase E2 protein] N6-S-succinyldihydrolipoyl-L-lysine  (intracellular)

91. MNXR19607_i, EC 1.2.4.2
   2 H(+) + a [2-oxoglutarate dehydrogenase E2 protein] N6-lipoyl-L-lysine + 2-oxoglutarate ⇌ a [2-oxoglutarate dehydrogenase E2 protein] N6-S-succinyldihydrolipoyl-L-lysine + CO(2)  (intracellular)
   Genes: MetaCyc_GH05_945_MONOMER or MetaCyc_GH05_2966_MONOMER

92. (S)-3-methyl-2-oxopentanoate:NAD+ 2-oxidoreductase (CoA-methylbutanoylating) (MNXR32040_i), EC 1.2.1.-, 1.2.1.25
   CoA + (S)-3-methyl-2-oxovalerate + NAD(+) ⇌ NADH(2-) + CO(2) + 2-methylbutanoyl-CoA  (intracellular)
   Genes: MetaCyc_GH05_1755_MONOMER

93. MNXR36760_i, EC 1.3.8.5
   an oxidized electron-transfer flavoprotein + 2-methylbutanoyl-CoA ⇌ a reduced electron-transfer flavoprotein + 2-methylbut-2-enoyl-CoA  (intracellular)

94. MNXR62994_i, EC 1.3.8.1
   an oxidized electron-transfer flavoprotein + a short-chain 2,3,4-saturated fatty acyl CoA ⇌ a reduced electron-transfer flavoprotein + a short-chain trans-2,3-dehydroacyl-CoA  (intracellular)
   Genes: MetaCyc_GH05_3251_MONOMER

95. MNXR20180_i, EC 1.3.8.1
   crotonoyl-CoA(4-) + a reduced electron-transfer flavoprotein ⇌ an oxidized electron-transfer flavoprotein + butanoyl-CoA  (intracellular)

96. MNXR63112_i, EC 1.3.8.7
   an oxidized electron-transfer flavoprotein + decanoyl-CoA ⇌ a reduced electron-transfer flavoprotein + trans-dec-2-enoyl-CoA  (intracellular)
   Genes: MetaCyc_GH05_2290_MONOMER or MetaCyc_GH05_2884_MONOMER or MetaCyc_GH05_3358_MONOMER

97. MNXR62459_i, EC 1.3.8.7
   an oxidized electron-transfer flavoprotein + a medium-chain 2,3,4-saturated fatty acyl CoA ⇌ a reduced electron-transfer flavoprotein + a medium-chain trans-2,3-dehydroacyl-CoA  (intracellular)
   Genes: MetaCyc_GH05_2290_MONOMER or MetaCyc_GH05_2884_MONOMER or MetaCyc_GH05_3358_MONOMER

98. MNXR61857_i, EC 1.3.8.-
   an oxidized electron-transfer flavoprotein + a 2,3,4-saturated fatty acyl CoA ⇌ a reduced electron-transfer flavoprotein + a trans-2-enoyl-CoA  (intracellular)
   Genes: MetaCyc_GH05_2290_MONOMER or MetaCyc_GH05_2884_MONOMER or MetaCyc_GH05_3358_MONOMER

99. MNXR24757_i, EC 1.5.8.3
   H2O + an oxidized electron-transfer flavoprotein + sarcosine ⇌ a reduced electron-transfer flavoprotein + glycine + formaldehyde  (intracellular)

100. MNXR20389_i, EC 1.4.4.2
   glycine + a [glycine-cleavage complex H protein] N6-lipoyl-L-lysine ⇌ a [glycine-cleavage complex H protein] N6-aminomethyldihydrolipoyl-L-lysine + CO(2)  (intracellular)
   Genes: MetaCyc_GH05_762_MONOMER or MetaCyc_GH05_763_MONOMER

101. MNXR63219_i
   H(+) + a 2(R)-hydroperoxy fatty acid ⇌ CO(2) + H2O + fatty aldehyde  (intracellular)

102. MNXR64144_i, EC 1.2.1.-
   H2O + fatty aldehyde + NAD(+) ⇌ 2 H(+) + NADH(2-) + a 2,3,4-saturated fatty acid  (intracellular)

103. MNXR61858_i, EC 6.2.1.3
   diphosphate(3-) + AMP + a 2,3,4-saturated fatty acyl CoA ⇌ CoA + ATP + a 2,3,4-saturated fatty acid  (intracellular)
   Genes: MetaCyc_GH05_2621_MONOMER

104. hydrogen:NAD+, ferredoxin oxidoreductase (MNXR57497_i), EC 1.12.1.4
   5 H(+) + NADH(2-) + 2 reduced ferredoxin ⇌ 2 oxidized ferredoxin + NAD(+) + 2 H2  (intracellular)
   Genes: MetaCyc_GH05_1880_MONOMER or MetaCyc_GH05_1881_MONOMER or MetaCyc_GH05_1889_MONOMER or MetaCyc_GH05_3372_MONOMER or MetaCyc_GH05_3666_MONOMER

105. hydrogen:ferredoxin oxidoreductase (MNXR56779_i), EC 1.12.7.2, 1.12.99.-
   2 H(+) + reduced ferredoxin ⇌ oxidized ferredoxin + H2  (intracellular)
   Genes: MetaCyc_GH05_1880_MONOMER or MetaCyc_GH05_1881_MONOMER or MetaCyc_GH05_1889_MONOMER or MetaCyc_GH05_3372_MONOMER or MetaCyc_GH05_3666_MONOMER

106. Ferredoxin:NADP+ oxidoreductase (MNXR2293_i), EC 1.18.1.2
   H(+) + 2 reduced ferredoxin + NADP(+) ⇌ 2 oxidized ferredoxin + NADPH  (intracellular)
   Genes: MetaCyc_GH05_1765_MONOMER or MetaCyc_GH05_3375_MONOMER

107. aldehyde:ferredoxin oxidoreductase (MNXR57133_i), EC 1.2.7.5
   3 H(+) + 2 reduced ferredoxin + fatty acid anion ⇌ 2 oxidized ferredoxin + H2O + aldehyde  (intracellular)
   Genes: MetaCyc_GH05_2049_MONOMER

108. RCH2NH2:oxygen oxidoreductase(deaminating)(flavin-containing) (MNXR56686_i), EC 1.4.3.10, 1.4.3.12, 1.4.3.21, 1.4.3.22, 1.4.3.4, 1.4.3.5, 1.4.3.8
   H2O + dioxygen + an alkylamine ⇌ H(+) + NH4(+) + hydrogen peroxide + aldehyde  (intracellular)
   Genes: MetaCyc_GH05_1296_MONOMER

109. 2-oxo-acid carboxy-lyase (aldehyde-forming) (MNXR14641_i), EC 4.1.1.1
   H(+) + a 2-oxocarboxylate ⇌ CO(2) + aldehyde  (intracellular)
   Genes: MetaCyc_GH05_945_MONOMER or MetaCyc_GH05_2966_MONOMER

110. aldehyde:NADP+ oxidoreductase (MNXR7114_i), EC 1.2.1.4, 1.2.1.5
   H2O + aldehyde + NADP(+) ⇌ 2 H(+) + NADPH + fatty acid anion  (intracellular)
   Genes: MetaCyc_GH05_1204_MONOMER or MetaCyc_GH05_2228_MONOMER

111. MNXR63417_i, EC 3.1.2.14
   H2O + acyl-[acyl-carrier protein] ⇌ fatty acid anion + holo-[acyl-carrier protein]  (intracellular)
   Genes: MetaCyc_GH05_3743_MONOMER

112. Monocarboxylic acid amide amidohydrolase (MNXR35946_i), EC 3.5.1.4
   H2O + monocarboxylic acid amide ⇌ H(+) + NH4(+) + fatty acid anion  (intracellular)
   Genes: MetaCyc_GH05_415_MONOMER or MetaCyc_GH05_420_MONOMER or MetaCyc_GH05_1430_MONOMER

113. Carboxylic-ester hydrolase (MNXR59173_i), EC 3.1.1.1
   H(+) + fatty acid anion + a primary alcohol ⇌ carboxylic ester + H2O  (intracellular)
   Genes: MetaCyc_GH05_2243_MONOMER

114. Cystathionine L-homocysteine-lyase (deaminating) (MNXR14767_i), EC 4.4.1.8
   H2O + cystathionine ⇌ homocysteine zwitterion + NH4(+) + pyruvate  (intracellular)
   Genes: CLK_0142 or CLK_0842

115. MNXR21402_i
   N-acetylmuramoyl-L-alanyl-D-isoglutaminyl-N-(β-D-asparatyl)-L-lysyl-D-alanine-diphosphoundecaprenyl-N-acetylglucosamine + NH4(+) ⇌ N-acetylmuramoyl-L-alanyl-D-isoglutaminyl-N-(β-D-asparaginyl)-L-lysyl-D-alanine-diphosphoundecaprenyl-N-acetylglucosamine + H2O  (intracellular)

116. MNXR62355_i, EC 2.4.1.129
   H(+) + a peptidoglycan dimer (tetrapeptide) + Undecaprenyl diphosphate ⇌ 2 N-acetylmuramoyl-L-alanyl-D-isoglutaminyl-N-(β-D-asparaginyl)-L-lysyl-D-alanine-diphosphoundecaprenyl-N-acetylglucosamine  (intracellular)